One subsystem of AGORA2 Streptococcus mutans TCI 125, a genome-scale metabolic model of Streptococcus mutans TCI 125, version 2.01: 26 reactions and 24 genes.

reaction | equation | compartment | EC | gene rule | PMID
(R)-2,3-Dihydroxy-3-methylpentanoate:NADP+ oxidoreductase | (R)-2,3-Dihydroxy-3-methylpentanoate + Nicotinamide adenine dinucleotide phosphate ⇌ (R)-3-Hydroxy-3-methyl-2-oxopentanoate + proton + Nicotinamide adenine dinucleotide phosphate - reduced | cytosol | 1.1.1.86 | (K75_RS0100955 or ilvC [WP_002262760.1]) or (ilvC [WP_002262760.1] or K75_RS0100955) | -
(S)-2-Aceto-2-hydroxybutanoate isomerase | (S)-2-Aceto-2-hydroxybutanoate ⇌ (R)-3-Hydroxy-3-methyl-2-oxopentanoate | cytosol | 1.1.1.86, 5.4.99.3 | (ilvC [WP_002262760.1] or K75_RS0100955) or (ilvC [WP_002262760.1] or K75_RS0100955) | -
acyl-CoA dehydrogenase (Isobutiryl-CoA) | 2 isobutyryl-CoA(4-) + O2 → 2 2-Methylprop-2-enoyl-CoA + 2 Water | cytosol | 1.3.8.1 | K75_RS0104240 | -
dihydroxy-acid dehydratase (2,3-dihydroxy-3-methylbutanoate) | (R)-2,3-Dihydroxy-3-methylbutanoate → 3-methyl-2-oxobutanoate + Water | cytosol | 4.2.1.9 | WP_002262431.1 or K75_RS0109300 | -
3-methyl-2-oxobutanoate synthase | 3-Carboxy-3-hydroxy-4-methylpentanoate + Coenzyme A + proton ⇌ 3-methyl-2-oxobutanoate + Acetyl-CoA + Water | cytosol | 2.3.3.13, 4.1.3.12 | WP_019804365.1 or K75_RS0106080 | -
Valine Transaminase | 2-Oxoglutarate + L-valine ⇌ 3-methyl-2-oxobutanoate + L-glutamate | cytosol | 2.6.1.42, 2.6.1.6 | K75_RS0105330 | -
Isoleucine Transaminase | 2-Oxoglutarate + L-isoleucine ⇌ 3-methyl-2-oxopentanoate + L-glutamate | cytosol | 2.6.1.42 | K75_RS0105330 | -
2-oxoisovalerate dehydrogenase (acylating; 3-methyl-2-oxopentanoate) | 3-methyl-2-oxopentanoate + Coenzyme A + Nicotinamide adenine dinucleotide → 2-methylbutanoyl-CoA(4-) + Carbon dioxide + Nicotinamide adenine dinucleotide - reduced | cytosol | 1.2.1.25 | - | -
(S)-2-methylbutanoyl-CoA:oxygen 2,3-oxidoreductase | 2 2-methylbutanoyl-CoA(4-) + O2 → 2 2-methylcrotonoyl-CoA(4-) + 2 Water | cytosol | 1.3.8.1 | K75_RS0104240 | -
Leucine Transaminase | 2-Oxoglutarate + L-leucine ⇌ 4-methyl-2-oxopentanoate + L-glutamate | cytosol | 2.6.1.42, 2.6.1.6, 2.6.1.67 | K75_RS0105330 | -
2-oxoisovalerate dehydrogenase (acylating; 4-methyl-2-oxopentaoate) | 4-methyl-2-oxopentanoate + Coenzyme A + Nicotinamide adenine dinucleotide ⇌ Carbon dioxide + Isovaleryl-CoA + Nicotinamide adenine dinucleotide - reduced | cytosol | 1.2.1.25 | - | -
Dihydroxy-acid dehydratase (2,3-dihydroxy-3-methylpentanoate) | (R)-2,3-Dihydroxy-3-methylpentanoate → 3-methyl-2-oxopentanoate + Water | cytosol | 4.2.1.9 | K75_RS0109300 or WP_002262431.1 | -
(2R,3S)-3-methylmalate:NAD+ oxidoreductase | D-erythro-3-Methylmalate + Nicotinamide adenine dinucleotide → 2-Oxobutanoate + Carbon dioxide + Nicotinamide adenine dinucleotide - reduced | cytosol | - | K75_RS0106075 or WP_002262707.1 or WP_019317742.1 | -
(S)-2-Aceto-2-hydroxybutanoate pyruvate-lyase (carboxylating) | 2-Oxobutanoate + Hydroxy ethyl Thiamin diphosphate ⇌ (S)-2-Aceto-2-hydroxybutanoate + Thiamine diphosphate | cytosol | 2.2.1.6 | (K75_RS0100945 and (ilvN [WP_002262761.1] or K75_RS0100950)) or (I6L88_RS07820 [WP_002262762.1] or WP_002267190.1) | -
pyruvatethiamin diphosphate acetaldehydetransferase | proton + Pyruvate + Thiamine diphosphate → Carbon dioxide + Hydroxy ethyl Thiamin diphosphate | cytosol | 2.2.1.6 | ((K75_RS0100950 or ilvN [WP_002262761.1]) and K75_RS0100945) or K75_RS0106355 or (K75_RS0106230 and K75_RS0106235) or (I6L88_RS07820 [WP_002262762.1] or WP_002267190.1) | -
2-Acetolactate pyruvate-lyase (carboxylating) | (S)-2-Acetolactate + Thiamine diphosphate ⇌ Hydroxy ethyl Thiamin diphosphate + Pyruvate | cytosol | 2.2.1.6 | (K75_RS0100945 and (K75_RS0100950 or ilvN [WP_002262761.1])) or K75_RS0106355 or (WP_002267190.1 or I6L88_RS07820 [WP_002262762.1]) | -
acetolactate synthase | proton + 2 Pyruvate → (S)-2-Acetolactate + Carbon dioxide | cytosol | 2.2.1.6 | WP_002267190.1 or I6L88_RS07820 [WP_002262762.1] | -
(S)-2-Acetolactate isomerase | (S)-2-Acetolactate ⇌ 2-Oxo-3-hydroxyisovalerate | cytosol | 5.4.99.3, 1.1.1.86 | K75_RS0100955 or ilvC [WP_002262760.1] | -
ketol-acid reductoisomerase (2,3-dihydroxy-3-methylbutanoate) | (R)-2,3-Dihydroxy-3-methylbutanoate + Nicotinamide adenine dinucleotide phosphate ⇌ 2-Oxo-3-hydroxyisovalerate + proton + Nicotinamide adenine dinucleotide phosphate - reduced | cytosol | 1.1.1.86 | (K75_RS0100955 or ilvC [WP_002262760.1]) or (K75_RS0100955 or ilvC [WP_002262760.1]) | -
ketol-acid reductoisomerase (2,3-dihydroxy-3-methylbutanoate) | (R)-2,3-Dihydroxy-3-methylbutanoate + Nicotinamide adenine dinucleotide phosphate ⇌ (S)-2-Acetolactate + proton + Nicotinamide adenine dinucleotide phosphate - reduced | cytosol | 1.1.1.86 | (K75_RS0100955 or ilvC [WP_002262760.1]) or (K75_RS0100955 or ilvC [WP_002262760.1]) | -
Lipoamide synthase | S-Acetyldihydrolipoamide + Thiamine diphosphate → Hydroxy ethyl Thiamin diphosphate + lipoamide | cytosol | 1.2.4.1 | K75_RS0106235 and K75_RS0106230 | -
3-isopropylmalate dehydrogenase (EC 1.1.1.85) | 3-Carboxy-2-hydroxy-4-methylpentanoate + Nicotinamide adenine dinucleotide ⇌ 3-Carboxy-4-methyl-2-oxopentanoate + proton + Nicotinamide adenine dinucleotide - reduced | cytosol | 1.1.1.85 | (K75_RS0106075 or WP_019317742.1 or WP_002262707.1) or (WP_019317742.1 or WP_002262707.1 or K75_RS0106075) | -
2-Oxo-4-methyl-3-carboxypentanoate decarboxylation | 3-Carboxy-4-methyl-2-oxopentanoate + proton → 4-methyl-2-oxopentanoate + Carbon dioxide | cytosol | 1.1.1.85 | WP_019317742.1 or WP_002262707.1 or K75_RS0106075 | -
3-isopropylmalate dehydratase | 3-Carboxy-2-hydroxy-4-methylpentanoate ⇌ 2-Isopropylmaleate + Water | cytosol | 4.2.1.33 | (K75_RS0106065 or leuD [WP_002262705.1]) or (K75_RS0106070 or leuC [WP_002262706.1]) or ((leuC [WP_002262706.1] or K75_RS0106070) and (leuD [WP_002262705.1] or K75_RS0106065)) | -
2-isopropylmalate hydratase | 2-Isopropylmaleate + Water ⇌ 3-Carboxy-3-hydroxy-4-methylpentanoate | cytosol | 4.2.1.33 | (leuD [WP_002262705.1] or K75_RS0106065) or (K75_RS0106070 or leuC [WP_002262706.1]) or ((K75_RS0106070 or leuC [WP_002262706.1]) and (leuD [WP_002262705.1] or K75_RS0106065)) | -
(2R,3S)-2-methylmalyl-CoA hydro-lyase (2-methylfumaryl-CoA-forming) | L-erythro-3-Methylmalyl-CoA ⇌ Water + proton + Mesaconyl-CoA | cytosol | - | WP_002266868.1 | -

Subsystem: Valine, leucine, and isoleucine metabolism